# Cardiolipin Biosynthesis CL(a-13:0/a-15:0/i-13:0/i-18:0) (SMP0044105, PW045009)

Organism: Homo sapiens
Category: Disease

## Summary
Cardiolipin (CL) is an important component of the inner mitochondrial membrane where it constitutes about 20% of the total lipid composition. It is essential for the optimal function of numerous enzymes that are involved in mitochondrial energy metabolism. (Wikipedia) Cardiolipin biosynthesis occurs mainly in the mitochondria, but there also exists an alternative synthesis route for CDP-diacylglycerol that takes place in the endoplasmic reticulum. This second route may supplement this pathway. All membrane-localized enzymes are coloured dark green in the image. First, dihydroxyacetone phosphate (or glycerone phosphate) from glycolysis is used by the cytosolic enzyme glycerol-3-phosphate dehydrogenase [NAD(+)] to synthesize sn-glycerol 3-phosphate. Second, the mitochondrial outer membrane enzyme glycerol-3-phosphate acyltransferase esterifies an acyl-group to the sn-1 position of sn-glycerol 3-phosphate to form 1-acyl-sn-glycerol 3-phosphate (lysophosphatidic acid or LPA). Third, the enzyme 1-acyl-sn-glycerol-3-phosphate acyltransferase converts LPA into phosphatidic acid (PA or 1,2-diacyl-sn-glycerol 3-phosphate) by esterifying an acyl-group to the sn-2 position of the glycerol backbone. PA is then transferred to the inner mitochondrial membrane to continue cardiolipin synthesis. Fourth, magnesium-dependent phosphatidate cytidylyltransferase catalyzes the conversion of PA into CDP-diacylglycerol. Fifth, CDP-diacylglycerol--glycerol-3-phosphate 3-phosphatidyltransferase synthesizes phosphatidylglycerophosphate (PGP). Sixth, phosphatidylglycerophosphatase and protein-tyrosine phosphatase dephosphorylates PGP to form phosphatidylglycerol (PG). Last, cardiolipin synthase catalyzes the synthesis of cardiolipin by transferring a phosphatidyl group from a second CDP-diacylglycerol to PG. It requires a divalent metal cation cofactor. Newly synthesized cardiolipins undergo remodeling, a process carried out by the enzyme tafazzin. A mutated tafazzin gene disrupts this post-synthetic remodeling and causes Barth syndrome (BTHS), an X-linked human disease (PMID: 16973164). BTHS patients seem to lack acyl specificity and consequently, many potential cardiolipin species can exist (PMID: 16226238).

## Steps
1. NADH + Dihydroxyacetone phosphate + Hydrogen Ion => NAD + Glycerol 3-phosphate; catalyst: Glycerol-3-phosphate dehydrogenase [NAD(+)], cytoplasmic (GPD1)
2. Anteisotridecanoyl-CoA + Glycerol 3-phosphate => Coenzyme A + LPA(a-13:0/0:0); catalyst: Glycerol-3-phosphate acyltransferase 1, mitochondrial (GPAM)
3. Anteisopentadecanoyl-CoA + LPA(a-13:0/0:0) => Coenzyme A + PA(a-13:0/a-15:0); catalyst: 1-acyl-sn-glycerol-3-phosphate acyltransferase epsilon (AGPAT5)
4. Cytidine triphosphate + PA(a-13:0/a-15:0) => CDP-DG(a-13:0/a-15:0) + Pyrophosphate; catalyst: Phosphatidate cytidylyltransferase 2 (CDS2); EC 2.7.7.41
5. CDP-DG(a-13:0/a-15:0) + Glycerol 3-phosphate => Cytidine monophosphate + PGP(a-13:0/a-15:0); catalyst: CDP-diacylglycerol--glycerol-3-phosphate 3-phosphatidyltransferase, mitochondrial (PGS1); EC 2.7.8.5
6. Water + PGP(a-13:0/a-15:0) => PG(a-13:0/a-15:0) + Phosphate; catalyst: Phosphatidylglycerophosphatase and protein-tyrosine phosphatase 1 (PTPMT1)
7. PG(a-13:0/a-15:0) + CDP-DG(i-13:0/i-18:0) => Cytidine monophosphate + CL(a-13:0/a-15:0/i-13:0/i-18:0); catalyst: Cardiolipin synthase (CRLS1)

## Linked pathways
Glycolysis via Dihydroxyacetone phosphate

## Proteins
Phosphatidate cytidylyltransferase 2 (CDS2, O95674); Cardiolipin synthase (CRLS1, Q9UJA2); CDP-diacylglycerol--glycerol-3-phosphate 3-phosphatidyltransferase, mitochondrial (PGS1, Q32NB8); Glycerol-3-phosphate acyltransferase 1, mitochondrial (GPAM, Q9HCL2); Glycerol-3-phosphate dehydrogenase [NAD(+)], cytoplasmic (GPD1, P21695); Phosphatidylglycerophosphatase and protein-tyrosine phosphatase 1 (PTPMT1, Q8WUK0); 1-acyl-sn-glycerol-3-phosphate acyltransferase epsilon (AGPAT5, Q9NUQ2)

## Metabolites
Anteisopentadecanoyl-CoA; Anteisotridecanoyl-CoA; CDP-DG(a-13:0/a-15:0); CDP-DG(i-13:0/i-18:0); CL(a-13:0/a-15:0/i-13:0/i-18:0); Coenzyme A; Cytidine monophosphate; Cytidine triphosphate; Dihydroxyacetone phosphate; Glycerol 3-phosphate; Hydrogen Ion; LPA(a-13:0/0:0); NAD; NADH; PA(a-13:0/a-15:0); PG(a-13:0/a-15:0); PGP(a-13:0/a-15:0); Phosphate; Pyrophosphate; Water

## References
PMID 16678169, PMID 21173190, PMID 22409430, PMID 18238778, PMID 16460752, PMID 24549054, PMID 7772607, PMID 14702039, PMID 17974005